P2_D5 (Mvgnu/glyclact): Cofactor and Prosthetic Group Biosynthesis
Organism: an organism or community that the file does not name
149 reactions and 164 genes.
The model file names no subsystems; reactions are grouped by the subsystem or pathway that their identifiers have in BiGG, VMH, KEGG or MetaCyc, so a group may be only a fragment of its pathway.

1. P-aminobenzoyl-glutamate hydrolase (4ABZGLUH)
   4-aminobenzoyl-glutamate + H2O <=> 4-Aminobenzoate + L-Glutamate  (cytosol)
   Genes: NAIGPMMC_01594 and NAIGPMMC_01595

2. Dihydropteroate synthase (DHPS2), EC 2.5.1.15
   4-Aminobenzoate + 6-hydroxymethyl-dihydropterin pyrophosphate => Dihydropteroate + Diphosphate  (cytosol)
   Genes: NAIGPMMC_01707

3. Dihydrofolate synthase (DHFS), EC 6.3.2.12, 6.3.2.17
   ATP + Dihydropteroate + L-Glutamate => ADP + 7,8-Dihydrofolate + H+ + Phosphate  (cytosol)
   Genes: NAIGPMMC_03474

4. Dihydrofolate reductase (DHFR), EC 1.5.1.3
   7,8-Dihydrofolate + H+ + NADPH <=> NADP+ + 5,6,7,8-Tetrahydrofolate  (cytosol)
   Genes: NAIGPMMC_02939

5. Gamma-glutamylcysteine synthetase (GLUCYS), EC 6.3.2.2
   ATP + L-Cysteine + L-Glutamate => ADP + Gamma-L-Glutamyl-L-cysteine + H+ + Phosphate  (cytosol)
   Genes: NAIGPMMC_04542

6. Glutathione synthetase (GTHS), EC 6.3.2.3
   ATP + Gamma-L-Glutamyl-L-cysteine + Glycine => ADP + Reduced glutathione + H+ + Phosphate  (cytosol)
   Genes: NAIGPMMC_02267

7. Formaldehyde glutathione ligase (spontaneous) (FALGTHLs), EC 4.4.1.22
   Formaldehyde + Reduced glutathione <=> Hydroxymethylglutathione  (cytosol)
   Genes: none (spontaneous)

8. Formaldehyde dehydrogenase (FALDH2), EC 1.1.1.284
   Hydroxymethylglutathione + NAD+ <=> S-Formylglutathione + H+ + NADH  (cytosol)
   Genes: NAIGPMMC_01014

9. S-Formylglutathione hydralase (SFGTHi), EC 3.1.2.12
   S-Formylglutathione + H2O => Formate + Reduced glutathione + H+  (cytosol)
   Genes: NAIGPMMC_01015

10. Glutathione oxidoreductase (GTHOr), EC 1.8.1.7
   Oxidized glutathione + H+ + NADPH <=> 2 Reduced glutathione + NADP+  (cytosol)
   Genes: NAIGPMMC_01908

11. Glutamyl-tRNA synthetase (GLUTRS), EC 6.1.1.17, 6.1.1.24
   ATP + L-Glutamate + TRNA (Glu) => AMP + L-Glutamyl-tRNA(Glu) + Diphosphate  (cytosol)
   Genes: NAIGPMMC_02848 or NAIGPMMC_03397

12. Glutamyl-tRNA reductase (GLUTRR), EC 1.2.1.70
   L-Glutamyl-tRNA(Glu) + H+ + NADPH => L-Glutamate 1-semialdehyde + NADP+ + TRNA (Glu)  (cytosol)
   Genes: NAIGPMMC_03304

13. Glutamate-1-semialdehyde aminotransferase (G1SAT), EC 5.4.3.8
   L-Glutamate 1-semialdehyde <=> 5-Amino-4-oxopentanoate  (cytosol)
   Genes: NAIGPMMC_02838

14. Porphobilinogen synthase (PPBNGS), EC 4.2.1.24
   2 5-Amino-4-oxopentanoate => 2 H2O + H+ + Porphobilinogen  (cytosol)
   Genes: NAIGPMMC_01930

15. Hydroxymethylbilane synthase (HMBS), EC 2.5.1.61, 4.3.1.8
   H2O + 4 Porphobilinogen => Hydroxymethylbilane + 4 Ammonium  (cytosol)
   Genes: NAIGPMMC_02750

16. Uroporphyrinogen-III synthase (UPP3S), EC 4.2.1.75
   Hydroxymethylbilane => H2O + Uroporphyrinogen III  (cytosol)
   Genes: NAIGPMMC_02749

17. Uroporphyrinogen methyltransferase (UPP3MT), EC 2.1.1.107
   2 S-Adenosyl-L-methionine + Uroporphyrinogen III => 2 S-Adenosyl-L-homocysteine + Dihydrosirohydrochlorin + H+  (cytosol)
   Genes: NAIGPMMC_02033 or NAIGPMMC_02748 or NAIGPMMC_03327 or NAIGPMMC_04299

18. Sirohydrochlorin dehydrogenase (NAD) (SHCHD2), EC 1.3.1.76
   Dihydrosirohydrochlorin + NAD+ => H+ + NADH + Sirohydrochlorin  (cytosol)
   Genes: NAIGPMMC_02033 or NAIGPMMC_04299

19. Sirohydrochlorin ferrochelatase (SHCHF), EC 4.99.1.4
   Fe2+ + Sirohydrochlorin => 3 H+ + Siroheme  (cytosol)
   Genes: NAIGPMMC_02033 or NAIGPMMC_03327 or NAIGPMMC_04299

20. Uroporphyrinogen decarboxylase (uroporphyrinogen III) (UPPDC1), EC 4.1.1.37
   4 H+ + Uroporphyrinogen III => 4 CO2 + Coproporphyrinogen III  (cytosol)
   Genes: NAIGPMMC_04497

21. Coproporphyrinogen oxidase (O2 required) (CPPPGO), EC 1.3.3.3
   Coproporphyrinogen III + 2 H+ + O2 => 2 CO2 + 2 H2O + Protoporphyrinogen IX  (cytosol)
   Genes: NAIGPMMC_04153

22. Protoporphyrinogen oxidase (aerobic) (PPPGO), EC 1.3.3.4
   1.5 O2 + Protoporphyrinogen IX => 3 H2O + Protoporphyrin  (cytosol)
   Genes: NAIGPMMC_02747 or NAIGPMMC_02794 or NAIGPMMC_03306

23. Ferrochelatase (FCLT), EC 4.99.1.1
   Fe2+ + Protoporphyrin => 2 H+ + Protoheme  (cytosol)
   Genes: NAIGPMMC_00736 or NAIGPMMC_03091

24. Heme O synthase (HEMEOS), EC 2.5.1.-
   Farnesyl diphosphate + H2O + Protoheme => Heme O C49H56FeN4O5 + Diphosphate  (cytosol)
   Genes: NAIGPMMC_03036

25. Protoporphyrinogen oxidase (anaerobic) (PPPGO3), EC 1.3.3.4
   3 Fumarate + Protoporphyrinogen IX => Protoporphyrin + 3 Succinate  (cytosol)
   Genes: NAIGPMMC_02794

26. Oxygen Independent coproporphyrinogen-III oxidase (CPPPGO2), EC 1.3.98.3, 1.3.99.22
   2 S-Adenosyl-L-methionine + Coproporphyrinogen III => 2 CO2 + 2 5'-Deoxyadenosine + 2 L-Methionine + Protoporphyrinogen IX  (cytosol)
   Genes: NAIGPMMC_02260 or NAIGPMMC_03964

27. 5'-deoxyadenosine nuclosidase (5DOAN)
   5'-Deoxyadenosine + H2O => 5'-deoxyribose + Adenine  (cytosol)
   Genes: NAIGPMMC_02834

28. GSEALD
   L-Glutamate 1-semialdehyde + H2O + NADP+ => L-Glutamate + 2 H+ + NADPH  (cytosol)

29. O-Phospho-4-hydroxy-L-threonine:2-oxoglutarate aminotransferase (OHPBAT), EC 2.6.1.52
   L-Glutamate + 2-Oxo-3-hydroxy-4-phosphobutanoate <=> 2-Oxoglutarate + O-Phospho-4-hydroxy-L-threonine  (cytosol)
   Genes: NAIGPMMC_02529

30. 4-Hydroxy-L-threonine synthase (4HTHRS), EC 4.2.3.1
   H2O + O-Phospho-4-hydroxy-L-threonine => 4-Hydroxy-L-threonine + Phosphate  (cytosol)
   Genes: NAIGPMMC_02961

31. 4-Hydroxy-L-threonine kinase (4HTHRK), EC 2.7.1
   4-Hydroxy-L-threonine + ATP => ADP + H+ + O-Phospho-4-hydroxy-L-threonine  (cytosol)
   Genes: NAIGPMMC_02962

32. Pyridoxine 5'-phosphate synthase (PDX5PS)
   1-deoxy-D-xylulose 5-phosphate + NAD+ + O-Phospho-4-hydroxy-L-threonine => CO2 + 2 H2O + H+ + NADH + Pyridoxine 5'-phosphate + Phosphate  (cytosol)
   Genes: (NAIGPMMC_02865 and NAIGPMMC_04041) or (NAIGPMMC_02934 and NAIGPMMC_04041)

33. Pyridoxine 5'-phosphate oxidase (PDX5POi), EC 1.4.3.5
   O2 + Pyridoxine 5'-phosphate => Hydrogen peroxide + Pyridoxal 5'-phosphate  (cytosol)
   Genes: NAIGPMMC_01084

34. D-alanine transaminase (ALATA_D2)
   D-Alanine + Pyridoxal 5'-phosphate => Pyridoxamine 5'-phosphate + Pyruvate  (cytosol)
   Genes: NAIGPMMC_02507 or NAIGPMMC_04055 or (NAIGPMMC_02507 and NAIGPMMC_04055)

35. Pyridoxamine 5'-phosphate oxidase (PYAM5PO), EC 1.4.3.5
   H2O + O2 + Pyridoxamine 5'-phosphate => Hydrogen peroxide + Ammonium + Pyridoxal 5'-phosphate  (cytosol)
   Genes: NAIGPMMC_01084

36. Alanine transaminase (ALATA_L2)
   L-Alanine + Pyridoxal 5'-phosphate => Pyridoxamine 5'-phosphate + Pyruvate  (cytosol)
   Genes: NAIGPMMC_02507 or NAIGPMMC_04055 or (NAIGPMMC_02507 and NAIGPMMC_04055)

37. 1-deoxy-D-xylulose 5-phosphate synthase (DXPS), EC 2.2.1.7
   Glyceraldehyde 3-phosphate + H+ + Pyruvate => CO2 + 1-deoxy-D-xylulose 5-phosphate  (cytosol)
   Genes: NAIGPMMC_03028

38. 1-deoxy-D-xylulose reductoisomerase (DXPRIi), EC 1.1.1.267
   1-deoxy-D-xylulose 5-phosphate + H+ + NADPH => 2-C-methyl-D-erythritol 4-phosphate + NADP+  (cytosol)
   Genes: NAIGPMMC_02821

39. 2-C-methyl-D-erythritol 4-phosphate cytidylyltransferase (MEPCT), EC 2.7.7.60
   2-C-methyl-D-erythritol 4-phosphate + CTP + H+ => 4-(cytidine 5'-diphospho)-2-C-methyl-D-erythritol + Diphosphate  (cytosol)
   Genes: NAIGPMMC_04293

40. 4-(cytidine 5'-diphospho)-2-C-methyl-D-erythritol kinase (CDPMEK), EC 2.7.1.148
   4-(cytidine 5'-diphospho)-2-C-methyl-D-erythritol + ATP => 2-phospho-4-(cytidine 5'-diphospho)-2-C-methyl-D-erythritol + ADP + H+  (cytosol)
   Genes: NAIGPMMC_03302

41. 2-C-methyl-D-erythritol 2,4-cyclodiphosphate synthase (MECDPS), EC 4.6.1.12
   2-phospho-4-(cytidine 5'-diphospho)-2-C-methyl-D-erythritol => 2-C-methyl-D-erythritol 2,4-cyclodiphosphate + CMP  (cytosol)
   Genes: NAIGPMMC_04292

42. 2C-methyl-D-erythritol 2,4 cyclodiphosphate dehydratase (MECDPDH2)
   2-C-methyl-D-erythritol 2,4-cyclodiphosphate + NADH => 1-hydroxy-2-methyl-2-(E)-butenyl 4-diphosphate + H2O + NAD+  (cytosol)
   Genes: NAIGPMMC_04074

43. 1-hydroxy-2-methyl-2-(E)-butenyl 4-diphosphate reductase (dmpp) (DMPPS), EC 1.17.1.2
   1-hydroxy-2-methyl-2-(E)-butenyl 4-diphosphate + H+ + NADH => Dimethylallyl diphosphate + H2O + NAD+  (cytosol)
   Genes: NAIGPMMC_02532 or NAIGPMMC_02945

44. Dimethylallyltranstransferase (DMATT), EC 2.5.1.1
   Dimethylallyl diphosphate + Isopentenyl diphosphate => Geranyl diphosphate + Diphosphate  (cytosol)
   Genes: NAIGPMMC_00407 or NAIGPMMC_03029

45. Geranyltranstransferase (GRTT), EC 2.5.1.10
   Geranyl diphosphate + Isopentenyl diphosphate => Farnesyl diphosphate + Diphosphate  (cytosol)
   Genes: NAIGPMMC_00407 or NAIGPMMC_03029

46. Octaprenyl pyrophosphate synthase (OCTDPS), EC 2.5.1.90
   Farnesyl diphosphate + 5 Isopentenyl diphosphate => All-trans-Octaprenyl diphosphate + 5 Diphosphate  (cytosol)
   Genes: NAIGPMMC_01683

47. Hydroxybenzoate octaprenyltransferase (HBZOPT), EC 2.5.1.39
   4-Hydroxybenzoate + All-trans-Octaprenyl diphosphate => 3-Octaprenyl-4-hydroxybenzoate + Diphosphate  (cytosol)
   Genes: NAIGPMMC_01536

48. Octaprenyl-hydroxybenzoate decarboxylase (OPHBDC), EC 4.1.1.98
   3-Octaprenyl-4-hydroxybenzoate + H+ => 2-Octaprenylphenol + CO2  (cytosol)
   Genes: NAIGPMMC_02787 or NAIGPMMC_03478 or (NAIGPMMC_02787 and NAIGPMMC_03478)

49. 2-Octaprenylphenol hydroxylase (OPHHX)
   2-Octaprenylphenol + 0.5 O2 => 2-Octaprenyl-6-hydroxyphenol  (cytosol)
   Genes: NAIGPMMC_02780

50. 2-Octaprenylphenol hydroxylase (NADPH) (OPHHXy)
   2-Octaprenylphenol + H+ + NADPH + O2 => 2-Octaprenyl-6-hydroxyphenol + H2O + NADP+  (cytosol)
   Genes: NAIGPMMC_02295

51. Undecaprenyl diphosphate synthase (UDCPDPS), EC 2.5.1.31
   Farnesyl diphosphate + 8 Isopentenyl diphosphate + H+ => 8 Diphosphate + Undecaprenyl diphosphate  (cytosol)
   Genes: NAIGPMMC_02820

52. Isopentenyl-diphosphate D-isomerase (IPDDI), EC 5.3.3.2
   Isopentenyl diphosphate <=> Dimethylallyl diphosphate  (cytosol)
   Genes: NAIGPMMC_02428 or NAIGPMMC_03485

53. 1-hydroxy-2-methyl-2-(E)-butenyl 4-diphosphate reductase (ipdp) (IPDPS), EC 1.17.1.2
   1-hydroxy-2-methyl-2-(E)-butenyl 4-diphosphate + H+ + NADH => H2O + Isopentenyl diphosphate + NAD+  (cytosol)
   Genes: NAIGPMMC_02532 or NAIGPMMC_02945

54. Thiazole phosphate synthesis (THZPSN)
   ATP + L-Cysteine + 1-deoxy-D-xylulose 5-phosphate + L-Tyrosine => 4-Hydroxy-benzyl alcohol + 4-Methyl-5-(2-phosphoethyl)-thiazole + L-Alanine + AMP + CO2 + H2O + H+ + Diphosphate  (cytosol)
   Genes: NAIGPMMC_00421 or NAIGPMMC_03025 or NAIGPMMC_04335 or (NAIGPMMC_03031 and NAIGPMMC_04064) or (NAIGPMMC_00421 and NAIGPMMC_03031 and NAIGPMMC_03032) or (NAIGPMMC_03031 and NAIGPMMC_04064 and NAIGPMMC_04335)

55. Thiamine-phosphate diphosphorylase (TMPPP), EC 2.5.1.3
   2-Methyl-4-amino-5-hydroxymethylpyrimidine diphosphate + 4-Methyl-5-(2-phosphoethyl)-thiazole + H+ => Diphosphate + Thiamin monophosphate  (cytosol)
   Genes: NAIGPMMC_04502

56. Thiamine-phosphate kinase (TMPK), EC 2.7.4.16
   ATP + Thiamin monophosphate => ADP + Thiamine diphosphate  (cytosol)
   Genes: NAIGPMMC_03025 or NAIGPMMC_03031

57. Thiamin pyrophosphatase (TDP), EC 3.6.1.-, 3.6.1.15
   H2O + Thiamine diphosphate => H+ + Phosphate + Thiamin monophosphate  (cytosol)
   Genes: NAIGPMMC_03706

58. 8-amino-7-oxononanoate synthase (AOXSr), EC 2.3.1.47
   L-Alanine + H+ + Pimeloyl-CoA <=> 8-Amino-7-oxononanoate + CO2 + CoA  (cytosol)
   Genes: NAIGPMMC_02380

59. Adenosylmethionine-8-amino-7-oxononanoate transaminase (AMAOTr), EC 2.6.1.62
   8-Amino-7-oxononanoate + S-Adenosyl-L-methionine <=> S-Adenosyl-4-methylthio-2-oxobutanoate + 7,8-Diaminononanoate  (cytosol)
   Genes: NAIGPMMC_02378

60. Dethiobiotin synthase (DBTS), EC 6.3.3.3
   ATP + CO2 + 7,8-Diaminononanoate => ADP + Dethiobiotin + 3 H+ + Phosphate  (cytosol)
   Genes: NAIGPMMC_01265 or NAIGPMMC_02382

61. Biotin synthase (BTS4), EC 2.8.1.6
   S-Adenosyl-L-methionine + Dethiobiotin + Sulfur => Biotin + 5'-Deoxyadenosine + H+ + L-Methionine  (cytosol)
   Genes: NAIGPMMC_02379

62. Pyridoxal 5-phosphate phosphatase (PYDXPP), EC 3.1.3.74
   H2O + Pyridoxal 5'-phosphate => Phosphate + Pyridoxal  (cytosol)
   Genes: NAIGPMMC_02375 or NAIGPMMC_02768 or NAIGPMMC_03055 or NAIGPMMC_04406

63. Pyridoxal kinase (PYDXK), EC 2.7.1.35
   ATP + Pyridoxal => ADP + H+ + Pyridoxal 5'-phosphate  (cytosol)
   Genes: NAIGPMMC_01086

64. Pyridoxine 5-phosphate phosphatase (PDXPP), EC 3.1.3.74
   H2O + Pyridoxine 5'-phosphate => Phosphate + Pyridoxine  (cytosol)
   Genes: NAIGPMMC_02375

65. Pyridoxine kinase (PYDXNK), EC 2.7.1.35
   ATP + Pyridoxine => ADP + H+ + Pyridoxine 5'-phosphate  (cytosol)
   Genes: NAIGPMMC_01086

66. 4-amino-4-deoxychorismate synthase (ADCS), EC 2.6.1.85
   Chorismate + L-Glutamine => 4-amino-4-deoxychorismate + L-Glutamate  (cytosol)
   Genes: NAIGPMMC_00553 and NAIGPMMC_02041

67. 4-aminobenzoate synthase (ADCL), EC 4.1.3.38
   4-amino-4-deoxychorismate => 4-Aminobenzoate + H+ + Pyruvate  (cytosol)
   Genes: NAIGPMMC_01535 or NAIGPMMC_03667

68. S-adenosylmethione:2-demthylmenaquinole methyltransferase (menaquinone 8) (AMMQLT8), EC 2.1.1.163
   2-Demethylmenaquinol 8 + S-Adenosyl-L-methionine => S-Adenosyl-L-homocysteine + H+ + Menaquinol 8  (cytosol)
   Genes: NAIGPMMC_02778

69. S-adenosylmethione:2-demethylmenaquinone methyltransferase (AMMQT8_2)
   2-Demethylmenaquinone 8 + S-Adenosyl-L-methionine => S-Adenosyl-L-homocysteine + H+ + Menaquinone 8  (cytosol)
   Genes: NAIGPMMC_02778

70. L-aspartate oxidase (ASPO4)
   L-Aspartate + Menaquinone 8 => H+ + Iminoaspartate + Menaquinol 8  (cytosol)
   Genes: NAIGPMMC_04030

71. Quinolinate synthase (QULNS), EC 2.5.1.72
   Dihydroxyacetone phosphate + Iminoaspartate => 2 H2O + Phosphate + Quinolinate  (cytosol)
   Genes: NAIGPMMC_02358

72. Nicotinate-nucleotide diphosphorylase (carboxylating) (NNDPR), EC 2.4.2.19
   2 H+ + 5-Phospho-alpha-D-ribose 1-diphosphate + Quinolinate => CO2 + Nicotinate D-ribonucleotide + Diphosphate  (cytosol)
   Genes: NAIGPMMC_02886

73. 4-amino-2-methyl-5-phosphomethylpyrimidine synthetase (AMPMS2)
   5-amino-1-(5-phospho-D-ribosyl)imidazole + H2O + NAD+ => 4-Amino-2-methyl-5-phosphomethylpyrimidine + 2 Formate + 3 H+ + NADH  (cytosol)
   Genes: NAIGPMMC_04501

74. Phosphomethylpyrimidine kinase (PMPK), EC 2.7.4.7
   4-Amino-2-methyl-5-phosphomethylpyrimidine + ATP => 2-Methyl-4-amino-5-hydroxymethylpyrimidine diphosphate + ADP  (cytosol)
   Genes: NAIGPMMC_00991

75. 2-Methyl-4-amino-5-hydroxymethylpyrimidine diphosphatase (2MAHMP)
   2-Methyl-4-amino-5-hydroxymethylpyrimidine diphosphate + H2O => 4-Amino-2-methyl-5-phosphomethylpyrimidine + H+ + Phosphate  (cytosol)
   Genes: NAIGPMMC_03055 or NAIGPMMC_03706

76. Aspartate 1-decarboxylase (ASP1DC), EC 4.1.1.11, 4.1.1.15
   L-Aspartate + H+ => Beta-Alanine + CO2  (cytosol)
   Genes: NAIGPMMC_02853

77. Pantothenate synthase (PANTS), EC 6.3.2.1
   Beta-Alanine + ATP + (R)-Pantoate => AMP + H+ + (R)-Pantothenate + Diphosphate  (cytosol)
   Genes: NAIGPMMC_02852

78. Pantothenate kinase (PNTK), EC 2.7.1.33
   ATP + (R)-Pantothenate => D-4'-Phosphopantothenate + ADP + H+  (cytosol)
   Genes: NAIGPMMC_04519

79. Phosphopantothenate-cysteine ligase (PPNCL2), EC 6.3.2.5
   D-4'-Phosphopantothenate + CTP + L-Cysteine => N-((R)-4-Phosphopantothenoyl)-L-cysteine + CMP + H+ + Diphosphate  (cytosol)
   Genes: NAIGPMMC_03918

80. Phosphopantothenoylcysteine decarboxylase (PPCDC), EC 4.1.1.36
   N-((R)-4-Phosphopantothenoyl)-L-cysteine + H+ => CO2 + Pantetheine 4'-phosphate  (cytosol)
   Genes: NAIGPMMC_03918

81. Pantetheine-phosphate adenylyltransferase (PTPATi), EC 2.7.7.3
   ATP + H+ + Pantetheine 4'-phosphate => Dephospho-CoA + Diphosphate  (cytosol)
   Genes: NAIGPMMC_03913

82. Dephospho-CoA kinase (DPCOAK), EC 2.7.1.24
   ATP + Dephospho-CoA => ADP + CoA + H+  (cytosol)
   Genes: NAIGPMMC_02891

83. L-aspartate oxidase (ASPO3)
   L-Aspartate + Ubiquinone-8 => H+ + Iminoaspartate + Ubiquinol-8  (cytosol)
   Genes: NAIGPMMC_04030

84. L-aspartate oxidase (ASPO5), EC 1.5.99
   L-Aspartate + Fumarate => H+ + Iminoaspartate + Succinate  (cytosol)
   Genes: NAIGPMMC_04030

85. L-aspartate oxidase (ASPO6), EC 1.4.3.16
   L-Aspartate + O2 => Hydrogen peroxide + H+ + Iminoaspartate  (cytosol)
   Genes: NAIGPMMC_04030

86. 6-carboxyhexanoate-CoA ligase (CHCOAL), EC 6.2.1.14
   ATP + CoA + Pimelate => AMP + Pimeloyl-CoA + Diphosphate  (cytosol)

87. Chorismate pyruvate lyase (CHRPL), EC 4.1.3.40
   Chorismate => 4-Hydroxybenzoate + Pyruvate  (cytosol)
   Genes: NAIGPMMC_01535 or NAIGPMMC_03667

88. Cob I yrinate a c diamide adenosyltransferase 1 (COB1NDAAT1)
   ATP + Cob-I-yrinate-a-c-diamide + H+ <=> Adenosyl-cobyrinate-a-c-diamide + Inorganic triphosphate  (cytosol)
   Genes: NAIGPMMC_00329 or NAIGPMMC_01468

89. Cob I yrinate a c diamide adenosyltransferase 2 (COB1NDAAT2)
   ATP + Cob-I-yrinate-a-c-diamide + H2O => Adenosyl-cobyrinate-a-c-diamide + Phosphate + Diphosphate  (cytosol)

90. 3,4-Dihydroxy-2-butanone-4-phosphate synthase (DB4PS), EC 4.1.99.12
   D-Ribulose 5-phosphate => 3,4-dihydroxy-2-butanone 4-phosphate + Formate  (cytosol)
   Genes: NAIGPMMC_02167

91. Riboflavin synthase (RBFSa), EC 2.5.1.78, 2.5.1.9
   4-(1-D-Ribitylamino)-5-aminouracil + 3,4-dihydroxy-2-butanone 4-phosphate => 6,7-Dimethyl-8-(1-D-ribityl)lumazine + 2 H2O + Phosphate  (cytosol)
   Genes: NAIGPMMC_00247 or NAIGPMMC_01027 or NAIGPMMC_03023

92. Riboflavin synthase (RBFSb), EC 2.5.1.9
   2 6,7-Dimethyl-8-(1-D-ribityl)lumazine => 4-(1-D-Ribitylamino)-5-aminouracil + Riboflavin C17H20N4O6  (cytosol)
   Genes: NAIGPMMC_00247 or NAIGPMMC_01027 or NAIGPMMC_03023

93. Flavin reductase (FLVR), EC 1.5.1.30, 1.5.1.41
   H+ + NADPH + Riboflavin C17H20N4O6 => NADP+ + Reduced riboflavin  (cytosol)
   Genes: NAIGPMMC_02788 or (NAIGPMMC_04303 and NAIGPMMC_04304)

94. Flavin reductase (NAD) (FLVRx), EC 1.5.1.36, 1.5.1.41
   H+ + NADH + Riboflavin C17H20N4O6 => NAD+ + Reduced riboflavin  (cytosol)
   Genes: NAIGPMMC_02788

95. Riboflavin kinase (RBFK), EC 2.7.1.26
   ATP + Riboflavin C17H20N4O6 => ADP + FMN C17H19N4O9P + H+  (cytosol)
   Genes: NAIGPMMC_02949

96. FMN adenylyltransferase (FMNAT), EC 2.7.7.2
   ATP + FMN C17H19N4O9P + H+ => FAD + Diphosphate  (cytosol)
   Genes: NAIGPMMC_02949 or NAIGPMMC_03511

97. FMN reductase (FMNRx), EC 1.5.1.-, 1.5.1.36, 1.5.1.39, 1.5.1.41, 1.5.1.42
   FMN C17H19N4O9P + H+ + NADH => Reduced FMN + NAD+  (cytosol)
   Genes: NAIGPMMC_02558 or NAIGPMMC_02788

98. FMN reductase (FMNRx2), EC 1.5.1.-, 1.5.1.38, 1.5.1.39
   FMN C17H19N4O9P + H+ + NADPH => Reduced FMN + NADP+  (cytosol)
   Genes: NAIGPMMC_01345 or NAIGPMMC_02558 or NAIGPMMC_02788 or (NAIGPMMC_04303 and NAIGPMMC_04304)

99. 2 3 dihydroxybenzoylserine hydrolase (DHBSH_1)
   2,3-dihydroxybenzoylserine + H2O => 2,3-Dihydroxybenzoate + L-Serine  (cytosol)

100. 2,3-dihydro-2,3-dihydroxybenzoate dehydrogenase (DHBD), EC 1.3.1.28
   2,3-Dihydro-2,3-dihydroxybenzoate + NAD+ <=> 2,3-Dihydroxybenzoate + H+ + NADH  (cytosol)
   Genes: NAIGPMMC_01688 or NAIGPMMC_03335

101. 2,3-dihydroxybenzoate adenylate synthase (DHBS), EC 2.7.7.58
   2,3-Dihydroxybenzoate + ATP + H+ => (2,3-Dihydroxybenzoyl)adenylate + Diphosphate  (cytosol)
   Genes: NAIGPMMC_01690

102. Enterochelin synthase (ENTCS)
   3 (2,3-Dihydroxybenzoyl)adenylate + 3 L-seryl-AMP => 6 AMP + Enterochelin + 10 H+  (cytosol)
   Genes: NAIGPMMC_03533

103. (L-seryl)adenylate synthase (SERASr)
   ATP + H+ + L-Serine <=> Diphosphate + L-seryl-AMP  (cytosol)
   Genes: NAIGPMMC_01697

104. 1,4-dihydroxy-2-napthoyl-CoA synthase (DHNCOAS)
   H+ + O-Succinylbenzoyl-CoA => 1,4-dihydroxy-2-napthoyl-CoA + H2O  (cytosol)

105. 1,4-dihydroxy-2-napthoyl-CoA thioesterase (DHNCOAT)
   1,4-dihydroxy-2-napthoyl-CoA + H2O => CoA + 1,4-Dihydroxy-2-naphthoate + H+  (cytosol)
   Genes: NAIGPMMC_01687 or NAIGPMMC_03607 or NAIGPMMC_04444

106. 1-Deoxy-D-xylulose kinase (DXYLK), EC 2.7.1
   ATP + 1-deoxy-D-xylulose => ADP + 1-deoxy-D-xylulose 5-phosphate + H+  (cytosol)
   Genes: NAIGPMMC_02622

107. Erythrose 4-phosphate dehydrogenase (E4PD), EC 1.2.1.72
   D-Erythrose 4-phosphate + H2O + NAD+ <=> 4-Phospho-D-erythronate + 2 H+ + NADH  (cytosol)
   Genes: NAIGPMMC_00521 or NAIGPMMC_02280

108. Erythronate 4-phosphate (4per) dehydrogenase (PERD), EC 1.1.1.290
   4-Phospho-D-erythronate + NAD+ <=> H+ + NADH + 2-Oxo-3-hydroxy-4-phosphobutanoate  (cytosol)
   Genes: NAIGPMMC_00365 or NAIGPMMC_03469

109. FAD reductase (FADRx), EC 1.5.1.36, 1.5.1.37, 1.5.1.45
   FAD + H+ + NADH => FADH2 + NAD+  (cytosol)
   Genes: NAIGPMMC_02788

110. FAD reductase (FADRx2), EC 1.5.1.30, 1.5.1.45
   FAD + H+ + NADPH => FADH2 + NADP+  (cytosol)
   Genes: NAIGPMMC_04303 and NAIGPMMC_04304

111. Fe(III) reduction (FE3Ri)
   FADH2 + 2 Iron (Fe3+) => FAD + 2 Fe2+ + 2 H+  (cytosol)
   Genes: NAIGPMMC_02788

112. GDP diphosphokinase (GDPDPK), EC 2.7.6.5
   ATP + GDP => AMP + H+ + Guanosine 3',5'-bis(diphosphate)  (cytosol)
   Genes: NAIGPMMC_02695 or NAIGPMMC_03951 or NAIGPMMC_04310

113. Guanosine-3',5'-bis(diphosphate) 3'-diphosphatase (PPGPPDP), EC 3.1.7.2
   H2O + Guanosine 3',5'-bis(diphosphate) => GDP + Diphosphate  (cytosol)
   Genes: NAIGPMMC_02695 or NAIGPMMC_03951

114. Glutathione hydralase (periplasmic) (GTHRDHpp), EC 3.4.19.13
   Reduced glutathione + H2O => Cys Gly + L-Glutamate  (periplasm)
   Genes: NAIGPMMC_01970

115. GTP cyclohydrolase I (GTPCI), EC 3.5.4.16
   GTP + H2O => 2-Amino-4-hydroxy-6-(erythro-1,2,3-trihydroxypropyl)dihydropteridine triphosphate + Formate + H+  (cytosol)
   Genes: NAIGPMMC_01011

116. Dihydroneopterin triphosphate pyrophosphatase (DNTPPA), EC 3.6.1.67
   2-Amino-4-hydroxy-6-(erythro-1,2,3-trihydroxypropyl)dihydropteridine triphosphate + H2O => Dihydroneopterin monophosphate + H+ + Diphosphate  (cytosol)
   Genes: NAIGPMMC_00691 or NAIGPMMC_02337 or NAIGPMMC_02763 or NAIGPMMC_02894

117. Dihydroneopterin monophosphate dephosphorylase (DNMPPA), EC 3.6.1.-
   Dihydroneopterin monophosphate + H2O => Dihydroneopterin + Phosphate  (cytosol)
   Genes: NAIGPMMC_02337 or NAIGPMMC_02763

118. Dihydroneopterin aldolase reversible (DHNPA2r), EC 4.1.2.25
   Dihydroneopterin <=> 6-hydroxymethyl dihydropterin + Glycolaldehyde  (cytosol)
   Genes: NAIGPMMC_02158

119. 6-hydroxymethyl-dihydropterin pyrophosphokinase (HPPK2), EC 2.7.6.3
   6-hydroxymethyl dihydropterin + ATP => 6-hydroxymethyl-dihydropterin pyrophosphate + AMP + H+  (cytosol)
   Genes: NAIGPMMC_02850

120. GTP cyclohydrolase II (25drapp) (GTPCII2), EC 3.5.4.25
   GTP + 3 H2O => 2,5-Diamino-6-(ribosylamino)-4-(3H)-pyrimidinone 5'-phosphate + Formate + 2 H+ + Diphosphate  (cytosol)
   Genes: NAIGPMMC_01460

121. Diaminohydroxyphosphoribosylaminopryrimidine deaminase (25drapp) (DHPPDA2), EC 3.5.4.26
   2,5-Diamino-6-(ribosylamino)-4-(3H)-pyrimidinone 5'-phosphate + H2O + H+ => 5-Amino-6-(5'-phosphoribosylamino)uracil + Ammonium  (cytosol)
   Genes: NAIGPMMC_03022

122. 5-amino-6-(5-phosphoribosylamino)uracil reductase (APRAUR), EC 1.1.1.193
   5-Amino-6-(5'-phosphoribosylamino)uracil + H+ + NADPH => 5-Amino-6-(5'-phosphoribitylamino)uracil + NADP+  (cytosol)
   Genes: NAIGPMMC_03022

123. Pyrimidine phosphatase (PMDPHT), EC 3.1.3.-, 3.1.3.104
   5-Amino-6-(5'-phosphoribitylamino)uracil + H2O => 4-(1-D-Ribitylamino)-5-aminouracil + Phosphate  (cytosol)
   Genes: NAIGPMMC_00130 or NAIGPMMC_01515 or NAIGPMMC_02756

124. GTP diphosphokinase (GTPDPK), EC 2.7.6.5
   ATP + GTP => AMP + Guanosine 3'-diphosphate 5'-triphosphate + H+  (cytosol)
   Genes: NAIGPMMC_04310

125. Guanosine 3'-diphosphate 5'-triphosphate 3'-diphosphatase (GDPTPDP), EC 3.1.7.2
   Guanosine 3'-diphosphate 5'-triphosphate + H2O => GTP + Diphosphate  (cytosol)
   Genes: NAIGPMMC_03951

126. Guanosine-5'-triphosphate,3'-diphosphate diphosphatase (GTPDPDP), EC 3.6.1.11, 3.6.1.40
   Guanosine 3'-diphosphate 5'-triphosphate + H2O => H+ + Phosphate + Guanosine 3',5'-bis(diphosphate)  (cytosol)
   Genes: NAIGPMMC_02725 or NAIGPMMC_03220 or NAIGPMMC_04109

127. Hydroxyethylthiazole kinase (HETZK), EC 2.7.1.50
   4-Methyl-5-(2-hydroxyethyl)-thiazole + ATP => 4-Methyl-5-(2-phosphoethyl)-thiazole + ADP + H+  (cytosol)
   Genes: NAIGPMMC_00992 or NAIGPMMC_01733

128. Hydroxymethylpyrimidine kinase (ATP) (HMPK1), EC 2.7.1.49
   4-Amino-5-hydroxymethyl-2-methylpyrimidine + ATP => 4-Amino-2-methyl-5-phosphomethylpyrimidine + ADP + H+  (cytosol)
   Genes: NAIGPMMC_00991 or NAIGPMMC_01086 or NAIGPMMC_04170

129. Isochorismate synthase (ICHORS), EC 5.4.4.2
   Chorismate <=> Isochorismate  (cytosol)

130. Isochorismatase (ICHORT), EC 3.3.2.1
   H2O + Isochorismate => 2,3-Dihydro-2,3-dihydroxybenzoate + Pyruvate  (cytosol)
   Genes: NAIGPMMC_00425 or NAIGPMMC_01135 or NAIGPMMC_01689

131. Lipoate-ATP adenylate transferase (LIPATPT), EC 2.7.7.63, 6.3.1.20
   ATP + Lipoate + H+ => Lipoyl-AMP + Diphosphate  (cytosol)
   Genes: NAIGPMMC_00295

132. Lipoyl-adenylate protein ligase (LIPAMPL)
   Lipoyl-AMP => AMP + Lipoate (protein bound)  (cytosol)
   Genes: NAIGPMMC_00295

133. L threonine kinase (LTHRK), EC 2.7.1.177
   ATP + L-Threonine => ADP + H+ + L-Threonine O-3-phosphate  (cytosol)
   Genes: NAIGPMMC_00281 or NAIGPMMC_03275

134. 3-methyl-2-oxobutanoate hydroxymethyltransferase (MOHMT), EC 2.1.2.11
   3-Methyl-2-oxobutanoate + H2O + 5,10-Methylenetetrahydrofolate => 2-Dehydropantoate + 5,6,7,8-Tetrahydrofolate  (cytosol)
   Genes: NAIGPMMC_02851

135. 2-dehydropantoate 2-reductase (DPR), EC 1.1.1.169
   2-Dehydropantoate + H+ + NADPH => NADP+ + (R)-Pantoate  (cytosol)
   Genes: NAIGPMMC_00906 or NAIGPMMC_01857 or NAIGPMMC_03033

136. NAD diphosphatase (NADDP), EC 3.6.1.22, 3.6.1.9
   H2O + NAD+ => AMP + 2 H+ + NMN  (cytosol)
   Genes: NAIGPMMC_04172 or NAIGPMMC_04498

137. Nicotinamide-nucleotide adenylyltransferase (NMNAT), EC 2.7.7.1, 2.7.7.18
   ATP + H+ + NMN => NAD+ + Diphosphate  (cytosol)
   Genes: NAIGPMMC_02990 or NAIGPMMC_03190

138. Nicotinamide-nucleotide amidase (NMNDA), EC 3.5.1.42
   H2O + NMN => Ammonium + Nicotinate D-ribonucleotide  (cytosol)
   Genes: NAIGPMMC_04275

139. NMN nucleosidase (NMNN), EC 3.2.2.14
   H2O + NMN => H+ + Nicotinamide + Alpha-D-Ribose 5-phosphate  (cytosol)
   Genes: NAIGPMMC_01883

140. Nicotinamidase (NNAM), EC 3.5.1.19
   H2O + Nicotinamide => Nicotinate + Ammonium  (cytosol)
   Genes: NAIGPMMC_00518

141. Nicotinic acid mononucleotide pyrophosphorylase (NAMNPP), EC 6.3.4.21
   ATP + H2O + Nicotinate + 5-Phospho-alpha-D-ribose 1-diphosphate => ADP + Nicotinate D-ribonucleotide + Phosphate + Diphosphate  (cytosol)
   Genes: NAIGPMMC_02552

142. NAD kinase (NADK), EC 2.7.1.23
   ATP + NAD+ => ADP + H+ + NADP+  (cytosol)
   Genes: NAIGPMMC_04024

143. NAD nucleosidase (NADN), EC 3.2.2.5, 3.2.2.6, 3.5.1.-
   H2O + NAD+ => ADPribose + H+ + Nicotinamide  (cytosol)

144. NAD synthase (nh3) (NADS1), EC 6.3.1.5, 6.3.5.1
   ATP + Deamino-NAD+ + Ammonium => AMP + H+ + NAD+ + Diphosphate  (cytosol)
   Genes: NAIGPMMC_03351

145. Nmn hydrolysis (NMNR), EC 3.1.3.-, 3.1.3.5
   H2O + NMN => Phosphate + N Ribosylnicotinamide  (extracellular space)
   Genes: NAIGPMMC_04305

146. Pyridoxamine kinase (PYDAMK), EC 2.7.1.35
   ATP + Pyridoxamine => ADP + H+ + Pyridoxamine 5'-phosphate  (cytosol)
   Genes: NAIGPMMC_01086

147. Ribosylnicotinamide kinase (RNMK), EC 2.7.1.22
   ATP + N Ribosylnicotinamide => ADP + H+ + NMN  (cytosol)
   Genes: NAIGPMMC_02990

148. Thiamine kinase (TMK), EC 2.7.1.89
   ATP + Thiamin => ADP + H+ + Thiamin monophosphate  (cytosol)
   Genes: NAIGPMMC_03678

149. Tyrosine lyase (TYRL), EC 4.1.99.19
   S-Adenosyl-L-methionine + NADPH + L-Tyrosine => P-Cresol + 5'-Deoxyadenosine + Dehydroglycine + H+ + L-Methionine + NADP+  (cytosol)
   Genes: NAIGPMMC_00421

Genes: NAIGPMMC_03055, NAIGPMMC_03706, NAIGPMMC_01594, NAIGPMMC_01595, NAIGPMMC_02962, NAIGPMMC_02961, NAIGPMMC_02834, NAIGPMMC_01535, NAIGPMMC_03667, NAIGPMMC_00553, NAIGPMMC_02041, NAIGPMMC_02507, NAIGPMMC_04055, NAIGPMMC_02378, NAIGPMMC_02778, NAIGPMMC_04501, NAIGPMMC_02380, NAIGPMMC_03022, NAIGPMMC_02853, NAIGPMMC_04030, NAIGPMMC_02379, NAIGPMMC_03302, NAIGPMMC_00329, NAIGPMMC_01468, NAIGPMMC_04153, NAIGPMMC_02260, NAIGPMMC_03964, NAIGPMMC_02167, NAIGPMMC_01265, NAIGPMMC_02382, NAIGPMMC_01688, NAIGPMMC_03335, NAIGPMMC_01690, NAIGPMMC_02939, NAIGPMMC_03474, NAIGPMMC_01687, NAIGPMMC_03607, NAIGPMMC_04444, NAIGPMMC_02158, NAIGPMMC_01707, NAIGPMMC_00407, NAIGPMMC_03029, NAIGPMMC_02532, NAIGPMMC_02945, NAIGPMMC_02337, NAIGPMMC_02763, NAIGPMMC_00691, NAIGPMMC_02894, NAIGPMMC_02891, NAIGPMMC_00906, NAIGPMMC_01857, NAIGPMMC_03033, NAIGPMMC_02821, NAIGPMMC_03028, NAIGPMMC_02622, NAIGPMMC_00521, NAIGPMMC_02280, NAIGPMMC_03533, NAIGPMMC_02788, NAIGPMMC_04303, NAIGPMMC_04304, NAIGPMMC_01014, NAIGPMMC_00736, NAIGPMMC_03091, NAIGPMMC_02949, NAIGPMMC_03511, NAIGPMMC_02558, NAIGPMMC_01345, NAIGPMMC_02838, NAIGPMMC_02695, NAIGPMMC_03951, NAIGPMMC_04310, NAIGPMMC_04542, NAIGPMMC_03304, NAIGPMMC_02848, NAIGPMMC_03397, NAIGPMMC_01908, NAIGPMMC_01970, NAIGPMMC_02267, NAIGPMMC_01011, NAIGPMMC_01460, NAIGPMMC_02725, NAIGPMMC_03220, NAIGPMMC_04109, NAIGPMMC_01536, NAIGPMMC_03036, NAIGPMMC_00992, NAIGPMMC_01733, NAIGPMMC_02750, NAIGPMMC_00991, NAIGPMMC_01086, NAIGPMMC_04170, NAIGPMMC_02850, NAIGPMMC_00425, NAIGPMMC_01135, NAIGPMMC_01689, NAIGPMMC_02428, NAIGPMMC_03485, NAIGPMMC_00295, NAIGPMMC_00281, NAIGPMMC_03275, NAIGPMMC_04074, NAIGPMMC_04292, NAIGPMMC_04293, NAIGPMMC_02851, NAIGPMMC_04172, NAIGPMMC_04498, NAIGPMMC_04024, NAIGPMMC_03351, NAIGPMMC_02552, NAIGPMMC_02990, NAIGPMMC_03190, NAIGPMMC_04275, NAIGPMMC_01883, NAIGPMMC_04305, NAIGPMMC_00518, NAIGPMMC_02886, NAIGPMMC_01683, NAIGPMMC_02529, NAIGPMMC_02787, NAIGPMMC_03478, NAIGPMMC_02780, NAIGPMMC_02295, NAIGPMMC_02852, NAIGPMMC_01084, NAIGPMMC_02865, NAIGPMMC_04041, NAIGPMMC_02934, NAIGPMMC_02375, NAIGPMMC_00365, NAIGPMMC_03469, NAIGPMMC_00130, NAIGPMMC_01515, NAIGPMMC_02756, NAIGPMMC_04519, NAIGPMMC_01930, NAIGPMMC_03918, NAIGPMMC_02747, NAIGPMMC_02794, NAIGPMMC_03306, NAIGPMMC_03913, NAIGPMMC_02768, NAIGPMMC_04406, NAIGPMMC_02358, NAIGPMMC_00247, NAIGPMMC_01027, NAIGPMMC_03023, NAIGPMMC_01697, NAIGPMMC_01015, NAIGPMMC_02033, NAIGPMMC_04299, NAIGPMMC_03327, NAIGPMMC_00421, NAIGPMMC_03025, NAIGPMMC_04335, NAIGPMMC_03031, NAIGPMMC_04064, NAIGPMMC_03032, NAIGPMMC_03678, NAIGPMMC_04502, NAIGPMMC_02820, NAIGPMMC_02748, NAIGPMMC_02749, NAIGPMMC_04497